A KEGG organism pathway
Organism: Brumicola nitratireducens (Prokaryotes > Bacteria > other Gammaproteobacteria > Brumicola) (part 2 of 8)
The steps and any description are KEGG's general ones. This genome's genes are matched to them by orthology.

Reaction sequence 5
(11) 1-(5'-Phosphoribosyl)-5-formamido-4-imidazolecarboxamide <=> IMP. IMP + H2O <=> 1-(5'-Phosphoribosyl)-5-formamido-4-imidazolecarboxamide (R01127, EC 3.5.4.10). Catalysed by phosphoribosylaminoimidazolecarboxamide formyltransferase / IMP cyclohydrolase: purH.

Reaction sequence 6
(1) beta-D-Glucose 6-phosphate <=> D-Glucono-1,5-lactone 6-phosphate. beta-D-Glucose 6-phosphate + NADP+ <=> D-Glucono-1,5-lactone 6-phosphate + NADPH + H+ (R02736, EC 1.1.1.363, 1.1.1.49). Catalysed by glucose-6-phosphate 1-dehydrogenase: GNIT_2111. Alternatively: beta-D-Glucose 6-phosphate + NAD+ <=> D-Glucono-1,5-lactone 6-phosphate + NADH + H+ (R10907, EC 1.1.1.363). Catalysed by glucose-6-phosphate 1-dehydrogenase: GNIT_2111.
(2) D-Glucono-1,5-lactone 6-phosphate <=> 6-Phospho-D-gluconate. D-Glucono-1,5-lactone 6-phosphate + H2O <=> 6-Phospho-D-gluconate (R02035, EC 3.1.1.31). Catalysed by 6-phosphogluconolactonase: GNIT_2110.
(3) 6-Phospho-D-gluconate <=> D-Ribulose 5-phosphate. 6-Phospho-D-gluconate + NADP+ <=> D-Ribulose 5-phosphate + CO2 + NADPH + H+ (R01528, EC 1.1.1.44). Catalysed by 6-phosphogluconate dehydrogenase: GNIT_2101. Alternatively: 6-Phospho-D-gluconate + NAD+ <=> D-Ribulose 5-phosphate + CO2 + NADH + H+ (R10221, EC 1.1.1.343). Catalysed by 6-phosphogluconate dehydrogenase: GNIT_2101.
(4) D-Ribulose 5-phosphate <=> D-Xylulose 5-phosphate (R01529, EC 5.1.3.1). Catalysed by ribulose-phosphate 3-epimerase: rpe (GNIT_0460).
(5) From the product of step 3: D-Ribulose 5-phosphate <=> D-Ribose 5-phosphate. D-Ribose 5-phosphate <=> D-Ribulose 5-phosphate (R01056, EC 5.3.1.6). Catalysed by ribose 5-phosphate isomerase A: rpiA (GNIT_2663).
(6) D-Ribose 5-phosphate + D-Xylulose 5-phosphate <=> Sedoheptulose 7-phosphate + D-Glyceraldehyde 3-phosphate. Sedoheptulose 7-phosphate + D-Glyceraldehyde 3-phosphate <=> D-Ribose 5-phosphate + D-Xylulose 5-phosphate (R01641, EC 2.2.1.1). Catalysed by transketolase: GNIT_2730.
(7) Sedoheptulose 7-phosphate + D-Glyceraldehyde 3-phosphate <=> D-Erythrose 4-phosphate + D-Fructose 6-phosphate (R08575, EC 2.2.1.2). Catalysed by transaldolase: GNIT_2750.
(8) D-Erythrose 4-phosphate + D-Xylulose 5-phosphate <=> D-Fructose 6-phosphate + D-Glyceraldehyde 3-phosphate. D-Fructose 6-phosphate + D-Glyceraldehyde 3-phosphate <=> D-Erythrose 4-phosphate + D-Xylulose 5-phosphate (R01067, EC 2.2.1.1). Catalysed by transketolase: GNIT_2730.
(9) D-Fructose 6-phosphate <=> alpha-D-Glucose 6-phosphate. alpha-D-Glucose 6-phosphate <=> D-Fructose 6-phosphate (R13199, EC 5.3.1.9). Catalysed by glucose-6-phosphate isomerase: GNIT_2751.
(10) alpha-D-Glucose 6-phosphate <=> beta-D-Glucose 6-phosphate (R02739, EC 5.1.3.15, 5.3.1.9). Catalysed by glucose-6-phosphate 1-epimerase: GNIT_2106; glucose-6-phosphate isomerase: GNIT_2751.

Reaction sequence 7
(1) Pyruvate <=> (S)-2-Acetolactate. (S)-2-Acetolactate + CO2 <=> 2 Pyruvate (R00226, EC 2.2.1.6). Catalysed by acetolactate synthase I/II/III large subunit: ilvB (GNIT_2851), ilvB (GNIT_2968); acetolactate synthase I/III small subunit: ilvH (GNIT_2967).
(2) (S)-2-Acetolactate <=> 3-Hydroxy-3-methyl-2-oxobutanoic acid (R05071, EC 1.1.1.86). Catalysed by ketol-acid reductoisomerase: ilvC (GNIT_3580).
(3) 3-Hydroxy-3-methyl-2-oxobutanoic acid => (R)-2,3-Dihydroxy-3-methylbutanoate. (R)-2,3-Dihydroxy-3-methylbutanoate + NADP+ <=> 3-Hydroxy-3-methyl-2-oxobutanoic acid + NADPH + H+ (R04440, EC 1.1.1.86). Catalysed by ketol-acid reductoisomerase: ilvC.
* Alternative to steps 2-3: (S)-2-Acetolactate => (R)-2,3-Dihydroxy-3-methylbutanoate. (R)-2,3-Dihydroxy-3-methylbutanoate + NADP+ <=> (S)-2-Acetolactate + NADPH + H+ (R04439, EC 1.1.1.86). Catalysed by ketol-acid reductoisomerase: ilvC.
(4) (R)-2,3-Dihydroxy-3-methylbutanoate <=> 3-Methyl-2-oxobutanoic acid. (R)-2,3-Dihydroxy-3-methylbutanoate <=> 3-Methyl-2-oxobutanoic acid + H2O (R04441, EC 4.2.1.9). Catalysed by dihydroxy-acid dehydratase: GNIT_3407, GNIT_3575.
(5) 3-Methyl-2-oxobutanoic acid <=> L-Valine. L-Valine + 2-Oxoglutarate <=> 3-Methyl-2-oxobutanoic acid + L-Glutamate (R01214, EC 2.6.1.42). Catalysed by branched-chain amino acid aminotransferase: ilvE (GNIT_1168), ilvE (GNIT_2619).
(6) New starting compound: 2-Oxobutanoate <=> (S)-2-Aceto-2-hydroxybutanoate. Pyruvate + 2-Oxobutanoate <=> (S)-2-Aceto-2-hydroxybutanoate + CO2 (R08648, EC 2.2.1.6). Catalysed by acetolactate synthase I/II/III large subunit: ilvB; acetolactate synthase I/III small subunit: ilvH.
(7) (S)-2-Aceto-2-hydroxybutanoate <=> (R)-3-Hydroxy-3-methyl-2-oxopentanoate (R05069, EC 1.1.1.86). Catalysed by ketol-acid reductoisomerase: ilvC.
(8) (R)-3-Hydroxy-3-methyl-2-oxopentanoate => (R)-2,3-Dihydroxy-3-methylpentanoate. (R)-2,3-Dihydroxy-3-methylpentanoate + NADP+ <=> (R)-3-Hydroxy-3-methyl-2-oxopentanoate + NADPH + H+ (R05068, EC 1.1.1.86). Catalysed by ketol-acid reductoisomerase: ilvC.
(9) (R)-2,3-Dihydroxy-3-methylpentanoate <=> (S)-3-Methyl-2-oxopentanoic acid. (R)-2,3-Dihydroxy-3-methylpentanoate <=> (S)-3-Methyl-2-oxopentanoic acid + H2O (R05070, EC 4.2.1.9). Catalysed by dihydroxy-acid dehydratase: GNIT_3407, GNIT_3575.
(10) (S)-3-Methyl-2-oxopentanoic acid <=> L-Isoleucine. L-Isoleucine + 2-Oxoglutarate <=> (S)-3-Methyl-2-oxopentanoic acid + L-Glutamate (R02199, EC 2.6.1.42). Catalysed by branched-chain amino acid aminotransferase: ilvE.

Reaction sequence 8
(1) L-Glutamate <=> L-Glutamyl-tRNA(Glu). tRNA(Glu) + L-Glutamate + ATP <=> L-Glutamyl-tRNA(Glu) + Diphosphate + AMP (R05578, EC 6.1.1.17). Catalysed by glutamyl-tRNA synthetase: GNIT_1390.
(2) L-Glutamyl-tRNA(Glu) <=> (S)-4-Amino-5-oxopentanoate. L-Glutamyl-tRNA(Glu) + NADPH + H+ <=> (S)-4-Amino-5-oxopentanoate + tRNA(Glu) + NADP+ (R04109, EC 1.2.1.70). Catalysed by glutamyl-tRNA reductase: hemA (GNIT_2142).
(3) (S)-4-Amino-5-oxopentanoate <=> 5-Aminolevulinate. 5-Aminolevulinate <=> (S)-4-Amino-5-oxopentanoate (R02272, EC 5.4.3.8). Catalysed by glutamate-1-semialdehyde 2,1-aminomutase: GNIT_0437.
(4) 5-Aminolevulinate <=> Porphobilinogen. 2 5-Aminolevulinate <=> Porphobilinogen + 2 H2O (R00036, EC 4.2.1.24). Catalysed by porphobilinogen synthase: hemB (GNIT_0516).
(5) Porphobilinogen <=> Hydroxymethylbilane. 4 Porphobilinogen + H2O <=> Hydroxymethylbilane + 4 Ammonia (R00084, EC 2.5.1.61). Catalysed by hydroxymethylbilane synthase: hemC (GNIT_0208).
(6) Hydroxymethylbilane <=> Uroporphyrinogen III. Hydroxymethylbilane <=> Uroporphyrinogen III + H2O (R03165, EC 4.2.1.75). Catalysed by uroporphyrinogen-III synthase: hemD (GNIT_0206).
(7) Uroporphyrinogen III <=> Coproporphyrinogen III. Uroporphyrinogen III <=> Coproporphyrinogen III + 4 CO2 (R03197, EC 4.1.1.37). Catalysed by uroporphyrinogen decarboxylase: hemE (GNIT_3148).
(8) Coproporphyrinogen III <=> Protoporphyrinogen IX. Coproporphyrinogen III + Oxygen <=> Protoporphyrinogen IX + 2 CO2 + 2 H2O (R03220, EC 1.3.3.3). Catalysed by coproporphyrinogen III oxidase: GNIT_0027. Alternatively: Coproporphyrinogen III + 2 S-Adenosyl-L-methionine <=> Protoporphyrinogen IX + 2 CO2 + 2 L-Methionine + 2 5'-Deoxyadenosine (R06895, EC 1.3.98.3). Catalysed by oxygen-independent coproporphyrinogen III oxidase: hemN (GNIT_1554).
(9) Protoporphyrinogen IX <=> Protoporphyrin. Protoporphyrinogen IX + 3 Acceptor <=> Protoporphyrin + 3 Reduced acceptor (R12605, EC 1.3.99.-). Catalysed by protoporphyrinogen IX oxidase: GNIT_0503.
(10) Protoporphyrin <=> Heme. Protoporphyrin + Fe2+ <=> Heme + 2 H+ (R00310, EC 4.98.1.1). Catalysed by protoporphyrin/coproporphyrin ferrochelatase: hemH (GNIT_3132).

Reaction sequence 9
(1) 5-Phospho-alpha-D-ribose 1-diphosphate <=> 1-(5-Phospho-D-ribosyl)-ATP. 1-(5-Phospho-D-ribosyl)-ATP + Diphosphate <=> ATP + 5-Phospho-alpha-D-ribose 1-diphosphate (R01071, EC 2.4.2.17). Catalysed by ATP phosphoribosyltransferase: hisG (GNIT_1175).
(2) 1-(5-Phospho-D-ribosyl)-ATP <=> Phosphoribosyl-AMP. 1-(5-Phospho-D-ribosyl)-ATP + H2O <=> Phosphoribosyl-AMP + Diphosphate (R04035, EC 3.6.1.31). Catalysed by phosphoribosyl-AMP cyclohydrolase / phosphoribosyl-ATP pyrophosphohydrolase: hisIE (GNIT_1166).
(3) Phosphoribosyl-AMP <=> 5-(5-Phospho-D-ribosylaminoformimino)-1-(5-phosphoribosyl)-imidazole-4-carboxamide. Phosphoribosyl-AMP + H2O <=> 5-(5-Phospho-D-ribosylaminoformimino)-1-(5-phosphoribosyl)-imidazole-4-carboxamide (R04037, EC 3.5.4.19). Catalysed by phosphoribosyl-AMP cyclohydrolase / phosphoribosyl-ATP pyrophosphohydrolase: hisIE.
(4) 5-(5-Phospho-D-ribosylaminoformimino)-1-(5-phosphoribosyl)-imidazole-4-carboxamide <=> N-(5'-Phospho-D-1'-ribulosylformimino)-5-amino-1-(5''-phospho-D-ribosyl)-4-imidazolecarboxamide (R04640, EC 5.3.1.16). Catalysed by phosphoribosylformimino-5-aminoimidazole carboxamide ribotide isomerase: hisA (GNIT_1170).
(5) N-(5'-Phospho-D-1'-ribulosylformimino)-5-amino-1-(5''-phospho-D-ribosyl)-4-imidazolecarboxamide <=> D-erythro-1-(Imidazol-4-yl)glycerol 3-phosphate. N-(5'-Phospho-D-1'-ribulosylformimino)-5-amino-1-(5''-phospho-D-ribosyl)-4-imidazolecarboxamide + L-Glutamine <=> D-erythro-1-(Imidazol-4-yl)glycerol 3-phosphate + 1-(5'-Phosphoribosyl)-5-amino-4-imidazolecarboxamide + L-Glutamate (R04558, EC 4.3.2.10). Catalysed by imidazole glycerol-phosphate synthase subunit HisF: hisF (GNIT_1167); imidazole glycerol-phosphate synthase subunit HisH: hisH (GNIT_1171).
(6) D-erythro-1-(Imidazol-4-yl)glycerol 3-phosphate <=> 3-(Imidazol-4-yl)-2-oxopropyl phosphate. D-erythro-1-(Imidazol-4-yl)glycerol 3-phosphate <=> 3-(Imidazol-4-yl)-2-oxopropyl phosphate + H2O (R03457, EC 4.2.1.19). Catalysed by imidazoleglycerol-phosphate dehydratase / histidinol-phosphatase: hisB (GNIT_1172).
(7) 3-(Imidazol-4-yl)-2-oxopropyl phosphate <=> L-Histidinol phosphate. L-Histidinol phosphate + 2-Oxoglutarate <=> 3-(Imidazol-4-yl)-2-oxopropyl phosphate + L-Glutamate (R03243, EC 2.6.1.9). Catalysed by histidinol-phosphate aminotransferase: hisC (GNIT_1173), hisC (GNIT_1452).
(8) L-Histidinol phosphate <=> L-Histidinol. L-Histidinol phosphate + H2O <=> L-Histidinol + Orthophosphate (R03013, EC 3.1.3.15). Catalysed by imidazoleglycerol-phosphate dehydratase / histidinol-phosphatase: hisB.
(9) L-Histidinol <=> L-Histidinal. L-Histidinol + NAD+ <=> L-Histidinal + NADH + H+ (R03012, EC 1.1.1.23). Catalysed by histidinol dehydrogenase: hisD (GNIT_1174).
(10) L-Histidinal <=> L-Histidine. L-Histidinal + H2O + NAD+ <=> L-Histidine + NADH + H+ (R01163, EC 1.1.1.23). Catalysed by histidinol dehydrogenase: hisD.

Reaction sequence 10
(1) alpha-D-Glucose <=> alpha-D-Glucose 6-phosphate. ATP + alpha-D-Glucose <=> ADP + alpha-D-Glucose 6-phosphate (R01786, EC 2.7.1.2). Catalysed by glucokinase: glk (GNIT_2108).
(2) alpha-D-Glucose 6-phosphate <=> D-Fructose 6-phosphate. Reaction R13199 (GNIT_2751), as in step 9 of reaction sequence 6.
(3) D-Fructose 6-phosphate <=> D-Fructose 1,6-bisphosphate. ATP + D-Fructose 6-phosphate <=> ADP + D-Fructose 1,6-bisphosphate (R00756, EC 2.7.1.11). Catalysed by 6-phosphofructokinase 1: GNIT_1847.
(4) D-Fructose 1,6-bisphosphate <=> Glycerone phosphate + D-Glyceraldehyde 3-phosphate (R01068, EC 4.1.2.13). Catalysed by fructose-bisphosphate aldolase, class I: GNIT_2727.
(5) Glycerone phosphate <=> D-Glyceraldehyde 3-phosphate. D-Glyceraldehyde 3-phosphate <=> Glycerone phosphate (R01015, EC 5.3.1.1). Catalysed by triosephosphate isomerase (TIM): GNIT_2068.
(6) D-Glyceraldehyde 3-phosphate <=> 3-Phospho-D-glyceroyl phosphate. D-Glyceraldehyde 3-phosphate + Orthophosphate + NAD+ <=> 3-Phospho-D-glyceroyl phosphate + NADH + H+ (R01061, EC 1.2.1.12). Catalysed by glyceraldehyde 3-phosphate dehydrogenase (phosphorylating): GNIT_2098, GNIT_2105.
(7) 3-Phospho-D-glyceroyl phosphate <=> 3-Phospho-D-glycerate. ATP + 3-Phospho-D-glycerate <=> ADP + 3-Phospho-D-glyceroyl phosphate (R01512, EC 2.7.2.3). Catalysed by phosphoglycerate kinase: GNIT_2728.
(8) 3-Phospho-D-glycerate <=> 2-Phospho-D-glycerate. 2-Phospho-D-glycerate <=> 3-Phospho-D-glycerate (R01518, EC 5.4.2.12). Catalysed by 2,3-bisphosphoglycerate-independent phosphoglycerate mutase: gpm (GNIT_0499).
(9) 2-Phospho-D-glycerate <=> Phosphoenolpyruvate. 2-Phospho-D-glycerate <=> Phosphoenolpyruvate + H2O (R00658, EC 4.2.1.11). Catalysed by enolase 1/2/3: GNIT_2511.
(10) Phosphoenolpyruvate <=> Pyruvate. ATP + Pyruvate <=> ADP + Phosphoenolpyruvate (R00200, EC 2.7.1.40). Catalysed by pyruvate kinase: GNIT_2113.

Reaction sequence 11
(1) L-Aspartate <=> 4-Phospho-L-aspartate. ATP + L-Aspartate <=> ADP + 4-Phospho-L-aspartate (R00480, EC 2.7.2.4). Catalysed by aspartate kinase: GNIT_0693; bifunctional aspartokinase / homoserine dehydrogenase 1: thrA (GNIT_2757).
(2) 4-Phospho-L-aspartate <=> L-Aspartate 4-semialdehyde. L-Aspartate 4-semialdehyde + Orthophosphate + NADP+ <=> 4-Phospho-L-aspartate + NADPH + H+ (R02291, EC 1.2.1.11). Catalysed by aspartate-semialdehyde dehydrogenase: asd (GNIT_2200).
(3) L-Aspartate 4-semialdehyde <=> (2S,4S)-4-Hydroxy-2,3,4,5-tetrahydrodipicolinate. L-Aspartate 4-semialdehyde + Pyruvate <=> (2S,4S)-4-Hydroxy-2,3,4,5-tetrahydrodipicolinate + H2O (R10147, EC 4.3.3.7). Catalysed by 4-hydroxy-tetrahydrodipicolinate synthase: dapA (GNIT_1767).
(4) (2S,4S)-4-Hydroxy-2,3,4,5-tetrahydrodipicolinate <=> 2,3,4,5-Tetrahydrodipicolinate. 2,3,4,5-Tetrahydrodipicolinate + NAD+ + H2O <=> (2S,4S)-4-Hydroxy-2,3,4,5-tetrahydrodipicolinate + NADH + H+ (R04198, EC 1.17.1.8). Catalysed by 4-hydroxy-tetrahydrodipicolinate reductase: dapB (GNIT_2169). Alternatively: 2,3,4,5-Tetrahydrodipicolinate + NADP+ + H2O <=> (2S,4S)-4-Hydroxy-2,3,4,5-tetrahydrodipicolinate + NADPH + H+ (R04199, EC 1.17.1.8). Catalysed by 4-hydroxy-tetrahydrodipicolinate reductase: dapB.
(5) 2,3,4,5-Tetrahydrodipicolinate <=> N-Succinyl-2-L-amino-6-oxoheptanedioate. Succinyl-CoA + 2,3,4,5-Tetrahydrodipicolinate + H2O <=> CoA + N-Succinyl-2-L-amino-6-oxoheptanedioate (R04365, EC 2.3.1.117). Catalysed by 2,3,4,5-tetrahydropyridine-2,6-dicarboxylate N-succinyltransferase: dapD (GNIT_2463).
(6) N-Succinyl-2-L-amino-6-oxoheptanedioate <=> N-Succinyl-LL-2,6-diaminoheptanedioate. N-Succinyl-LL-2,6-diaminoheptanedioate + 2-Oxoglutarate <=> N-Succinyl-2-L-amino-6-oxoheptanedioate + L-Glutamate (R04475, EC 2.6.1.17). Catalysed by acetylornithine/N-succinyldiaminopimelate aminotransferase: argD (GNIT_0455).
(7) N-Succinyl-LL-2,6-diaminoheptanedioate <=> LL-2,6-Diaminoheptanedioate. N-Succinyl-LL-2,6-diaminoheptanedioate + H2O <=> Succinate + LL-2,6-Diaminoheptanedioate (R02734, EC 3.5.1.18). Catalysed by succinyl-diaminopimelate desuccinylase: dapE (GNIT_1635).
(8) LL-2,6-Diaminoheptanedioate <=> meso-2,6-Diaminoheptanedioate (R02735, EC 5.1.1.7). Catalysed by diaminopimelate epimerase: dapF (GNIT_0307).
(9) meso-2,6-Diaminoheptanedioate <=> L-Lysine. meso-2,6-Diaminoheptanedioate <=> L-Lysine + CO2 (R00451, EC 4.1.1.20). Catalysed by diaminopimelate decarboxylase: lysA (GNIT_0308).

Reaction sequence 12
(1) GTP <=> 2,5-Diamino-6-(5-phospho-D-ribosylamino)pyrimidin-4(3H)-one. GTP + 4 H2O <=> Formate + 2,5-Diamino-6-(5-phospho-D-ribosylamino)pyrimidin-4(3H)-one + 2 Orthophosphate (R00425, EC 3.5.4.25). Catalysed by GTP cyclohydrolase II: ribA (GNIT_0270); 3,4-dihydroxy 2-butanone 4-phosphate synthase / GTP cyclohydrolase II: ribA (GNIT_1106).
(2) 2,5-Diamino-6-(5-phospho-D-ribosylamino)pyrimidin-4(3H)-one <=> 5-Amino-6-(5'-phosphoribosylamino)uracil. 2,5-Diamino-6-(5-phospho-D-ribosylamino)pyrimidin-4(3H)-one + H2O <=> 5-Amino-6-(5'-phosphoribosylamino)uracil + Ammonia (R03459, EC 3.5.4.26). Catalysed by diaminohydroxyphosphoribosylaminopyrimidine deaminase / 5-amino-6-(5-phosphoribosylamino)uracil reductase: ribD (GNIT_1104).
(3) 5-Amino-6-(5'-phosphoribosylamino)uracil <=> 5-Amino-6-(5'-phospho-D-ribitylamino)uracil. 5-Amino-6-(5'-phospho-D-ribitylamino)uracil + NADP+ <=> 5-Amino-6-(5'-phosphoribosylamino)uracil + NADPH + H+ (R03458, EC 1.1.1.193). Catalysed by diaminohydroxyphosphoribosylaminopyrimidine deaminase / 5-amino-6-(5-phosphoribosylamino)uracil reductase: ribD.
(4) 5-Amino-6-(5'-phospho-D-ribitylamino)uracil <=> 5-Amino-6-(1-D-ribitylamino)uracil. 5-Amino-6-(5'-phospho-D-ribitylamino)uracil + H2O <=> 5-Amino-6-(1-D-ribitylamino)uracil + Orthophosphate (R07280, EC 3.1.3.104). Catalysed by FMN hydrolase / 5-amino-6-(5-phospho-D-ribitylamino)uracil phosphatase: GNIT_0304.
(5) New starting compound: D-Ribulose 5-phosphate <=> L-3,4-Dihydroxybutan-2-one 4-phosphate. D-Ribulose 5-phosphate <=> L-3,4-Dihydroxybutan-2-one 4-phosphate + Formate (R07281, EC 4.1.99.12). Catalysed by 3,4-dihydroxy 2-butanone 4-phosphate synthase / GTP cyclohydrolase II: ribA.
(6) 5-Amino-6-(1-D-ribitylamino)uracil + L-3,4-Dihydroxybutan-2-one 4-phosphate <=> 6,7-Dimethyl-8-(D-ribityl)lumazine. 5-Amino-6-(1-D-ribitylamino)uracil + L-3,4-Dihydroxybutan-2-one 4-phosphate <=> 6,7-Dimethyl-8-(D-ribityl)lumazine + 2 H2O + Orthophosphate (R04457, EC 2.5.1.78). Catalysed by 6,7-dimethyl-8-ribityllumazine synthase: ribH (GNIT_1107).
(7) 6,7-Dimethyl-8-(D-ribityl)lumazine <=> Riboflavin. 2 6,7-Dimethyl-8-(D-ribityl)lumazine <=> Riboflavin + 5-Amino-6-(1-D-ribitylamino)uracil (R00066, EC 2.5.1.9). Catalysed by riboflavin synthase: ribE (GNIT_1105).
(8) Riboflavin <=> FMN. ATP + Riboflavin <=> ADP + FMN (R00549, EC 2.7.1.26). Catalysed by riboflavin kinase / FMN adenylyltransferase: ribF (GNIT_1060).
(9) FMN <=> FAD. ATP + FMN <=> Diphosphate + FAD (R00161, EC 2.7.7.2). Catalysed by riboflavin kinase / FMN adenylyltransferase: ribF.

Reaction sequence 13
(1) L-Leucine <=> 4-Methyl-2-oxopentanoate. L-Leucine + 2-Oxoglutarate <=> 4-Methyl-2-oxopentanoate + L-Glutamate (R01090, EC 2.6.1.42). Catalysed by branched-chain amino acid aminotransferase: ilvE.
(2) 4-Methyl-2-oxopentanoate + Enzyme N6-(lipoyl)lysine => [Dihydrolipoyllysine-residue (2-methylpropanoyl)transferase] S-(3-methylbutanoyl)dihydrolipoyllysine. 4-Methyl-2-oxopentanoate + Thiamin diphosphate <=> 3-Methyl-1-hydroxybutyl-ThPP + CO2 (R07601, EC 1.2.4.4). Catalysed by 2-oxoisovalerate dehydrogenase E1 component subunit alpha: bkdA1 (GNIT_1901); 2-oxoisovalerate dehydrogenase E1 component subunit beta: bkdA2 (GNIT_1900). Then: 3-Methyl-1-hydroxybutyl-ThPP + Enzyme N6-(lipoyl)lysine <=> [Dihydrolipoyllysine-residue (2-methylpropanoyl)transferase] S-(3-methylbutanoyl)dihydrolipoyllysine + Thiamin diphosphate (R07602, EC 1.2.4.4). Catalysed by 2-oxoisovalerate dehydrogenase E1 component subunit alpha: bkdA1; 2-oxoisovalerate dehydrogenase E1 component subunit beta: bkdA2.
(3) [Dihydrolipoyllysine-residue (2-methylpropanoyl)transferase] S-(3-methylbutanoyl)dihydrolipoyllysine <=> 3-Methylbutanoyl-CoA + Enzyme N6-(dihydrolipoyl)lysine. 3-Methylbutanoyl-CoA + Enzyme N6-(dihydrolipoyl)lysine <=> CoA + [Dihydrolipoyllysine-residue (2-methylpropanoyl)transferase] S-(3-methylbutanoyl)dihydrolipoyllysine (R04097, EC 2.3.1.168). Catalysed by 2-oxoisovalerate dehydrogenase E2 component (dihydrolipoyl transacylase): bkdB (GNIT_1899).
(4) Enzyme N6-(dihydrolipoyl)lysine <=> Enzyme N6-(lipoyl)lysine. Reaction R07618 (GNIT_2671), as in step 6 of reaction sequence 4.
(5) From the product of step 3: 3-Methylbutanoyl-CoA <=> 3-Methylcrotonyl-CoA. 3-Methylbutanoyl-CoA + FAD <=> 3-Methylcrotonyl-CoA + FADH2 (R04095, EC 1.3.8.4, 1.3.8.7). Catalysed by acyl-CoA dehydrogenase: GNIT_0102, GNIT_1556, GNIT_2583; isovaleryl-CoA dehydrogenase: ivd (GNIT_1699).
(6) 3-Methylcrotonyl-CoA <=> 3-Methylglutaconyl-CoA. ATP + 3-Methylcrotonyl-CoA + HCO3- <=> ADP + Orthophosphate + 3-Methylglutaconyl-CoA (R04138, EC 6.4.1.4). Catalysed by 3-methylcrotonyl-CoA carboxylase alpha subunit: GNIT_1696; 3-methylcrotonyl-CoA carboxylase beta subunit: GNIT_1698.
(7) 3-Methylglutaconyl-CoA <=> (S)-3-Hydroxy-3-methylglutaryl-CoA. (S)-3-Hydroxy-3-methylglutaryl-CoA <=> 3-Methylglutaconyl-CoA + H2O (R02085, EC 4.2.1.18). Catalysed by methylglutaconyl-CoA hydratase: liuC (GNIT_1697).
(8) (S)-3-Hydroxy-3-methylglutaryl-CoA <=> Acetoacetate. (S)-3-Hydroxy-3-methylglutaryl-CoA <=> Acetyl-CoA + Acetoacetate (R01360, EC 4.1.3.4). Catalysed by hydroxymethylglutaryl-CoA lyase: GNIT_1695, GNIT_3182.

Reaction sequence 14
(1) D-Glyceraldehyde 3-phosphate + Pyruvate <=> 1-Deoxy-D-xylulose 5-phosphate. Pyruvate + D-Glyceraldehyde 3-phosphate <=> 1-Deoxy-D-xylulose 5-phosphate + CO2 (R05636, EC 2.2.1.7). Catalysed by 1-deoxy-D-xylulose-5-phosphate synthase: dxs (GNIT_1111).
(2) 1-Deoxy-D-xylulose 5-phosphate <=> 2-C-Methyl-D-erythritol 4-phosphate. 2-C-Methyl-D-erythritol 4-phosphate + NADP+ <=> 1-Deoxy-D-xylulose 5-phosphate + NADPH + H+ (R05688, EC 1.1.1.267). Catalysed by 1-deoxy-D-xylulose-5-phosphate reductoisomerase: dxr (GNIT_2451).
(3) 2-C-Methyl-D-erythritol 4-phosphate <=> 4-(Cytidine 5'-diphospho)-2-C-methyl-D-erythritol. 2-C-Methyl-D-erythritol 4-phosphate + CTP <=> 4-(Cytidine 5'-diphospho)-2-C-methyl-D-erythritol + Diphosphate (R05633, EC 2.7.7.60). Catalysed by 2-C-methyl-D-erythritol 4-phosphate cytidylyltransferase: ispD (GNIT_2916).
(4) 4-(Cytidine 5'-diphospho)-2-C-methyl-D-erythritol <=> 2-Phospho-4-(cytidine 5'-diphospho)-2-C-methyl-D-erythritol. 4-(Cytidine 5'-diphospho)-2-C-methyl-D-erythritol + ATP <=> 2-Phospho-4-(cytidine 5'-diphospho)-2-C-methyl-D-erythritol + ADP (R05634, EC 2.7.1.148). Catalysed by 4-diphosphocytidyl-2-C-methyl-D-erythritol kinase: ispE (GNIT_2144).
(5) 2-Phospho-4-(cytidine 5'-diphospho)-2-C-methyl-D-erythritol <=> 2-C-Methyl-D-erythritol 2,4-cyclodiphosphate. 2-Phospho-4-(cytidine 5'-diphospho)-2-C-methyl-D-erythritol <=> 2-C-Methyl-D-erythritol 2,4-cyclodiphosphate + CMP (R05637, EC 4.6.1.12). Catalysed by 2-C-methyl-D-erythritol 2,4-cyclodiphosphate synthase: ispF (GNIT_2917).
(6) 2-C-Methyl-D-erythritol 2,4-cyclodiphosphate <=> 1-Hydroxy-2-methyl-2-butenyl 4-diphosphate. 2-C-Methyl-D-erythritol 2,4-cyclodiphosphate + 2 Reduced ferredoxin <=> 1-Hydroxy-2-methyl-2-butenyl 4-diphosphate + H2O + 2 Oxidized ferredoxin (R08689, EC 1.17.7.1). Catalysed by (E)-4-hydroxy-3-methylbut-2-enyl-diphosphate synthase: gcpE (GNIT_1024). Alternatively: 1-Hydroxy-2-methyl-2-butenyl 4-diphosphate + H2O + Oxidized flavodoxin <=> 2-C-Methyl-D-erythritol 2,4-cyclodiphosphate + Reduced flavodoxin (R10859, EC 1.17.7.3). Catalysed by (E)-4-hydroxy-3-methylbut-2-enyl-diphosphate synthase: gcpE.
(7) 1-Hydroxy-2-methyl-2-butenyl 4-diphosphate <=> Isopentenyl diphosphate. 1-Hydroxy-2-methyl-2-butenyl 4-diphosphate + 2 Reduced ferredoxin + 2 H+ <=> Isopentenyl diphosphate + 2 Oxidized ferredoxin + H2O (R05884, EC 1.17.7.4). Catalysed by 4-hydroxy-3-methylbut-2-en-1-yl diphosphate reductase: lytB (GNIT_1064).
(8) Isopentenyl diphosphate <=> Dimethylallyl diphosphate (R01123, EC 5.3.3.2). Catalysed by isopentenyl-diphosphate Delta-isomerase: GNIT_0396.

Reaction sequence 15
(1) Oxaloacetate + Propanoyl-CoA <=> 2-Methylcitrate. 2-Methylcitrate + CoA <=> Propanoyl-CoA + Oxaloacetate + H2O (R00931, EC 2.3.3.5). Catalysed by 2-methylcitrate synthase: GNIT_3155.
(2) 2-Methylcitrate <=> 2-Methyl-trans-aconitate. 2-Methylcitrate <=> 2-Methyl-trans-aconitate + H2O (R11263, EC 4.2.1.117). Catalysed by 2-methylcitrate dehydratase (2-methyl-trans-aconitate forming): GNIT_3156.
(3) 2-Methyl-trans-aconitate <=> (Z)-But-2-ene-1,2,3-tricarboxylate (R11264, EC 5.3.3.-). Catalysed by 2-methylaconitate isomerase: GNIT_3157.
* Alternative to steps 2-3: 2-Methylcitrate <=> (Z)-But-2-ene-1,2,3-tricarboxylate. 2-Methylcitrate <=> (Z)-But-2-ene-1,2,3-tricarboxylate + H2O (R04424, EC 4.2.1.79). Catalysed by 2-methylcitrate dehydratase: prpD (GNIT_3409).
(4) (Z)-But-2-ene-1,2,3-tricarboxylate <=> (2S,3R)-3-Hydroxybutane-1,2,3-tricarboxylate. (2S,3R)-3-Hydroxybutane-1,2,3-tricarboxylate <=> (Z)-But-2-ene-1,2,3-tricarboxylate + H2O (R04425, EC 4.2.1.99). Catalysed by aconitate hydratase 2 / 2-methylisocitrate dehydratase: acnB; aconitate hydratase A / 2-methylisocitrate dehydratase: GNIT_2625.
(5) (2S,3R)-3-Hydroxybutane-1,2,3-tricarboxylate <=> Succinate. (2S,3R)-3-Hydroxybutane-1,2,3-tricarboxylate <=> Pyruvate + Succinate (R00409, EC 4.1.3.30). Catalysed by isocitrate/methylisocitrate lyase: GNIT_0993; methylisocitrate lyase: prpB (GNIT_3154).
(6) Succinate <=> Fumarate. Reaction R02164 (sdhA, sdhB, sdhC, sdhD), as in step 8 of reaction sequence 4.
(7) Fumarate <=> (S)-Malate. Reaction R01082 (fumA, fumC), as in step 9 of reaction sequence 4.
(8) (S)-Malate <=> Oxaloacetate. Reaction R00342 (mdh), as in step 10 of reaction sequence 4.

Reaction sequence 16
(1) ADP <=> dADP. dADP + Thioredoxin disulfide + H2O <=> Thioredoxin + ADP (R02017, EC 1.17.4.1). Catalysed by ribonucleoside-diphosphate reductase alpha chain: nrdA (GNIT_1773); ribonucleoside-diphosphate reductase beta chain: nrdB (GNIT_1772).
(2) dADP <=> dATP. ATP + dADP <=> ADP + dATP (R01137, EC 2.7.4.6). Catalysed by nucleoside-diphosphate kinase: GNIT_1020.
(3) New starting compound: GDP <=> dGDP. dGDP + Thioredoxin disulfide + H2O <=> GDP + Thioredoxin (R02019, EC 1.17.4.1). Catalysed by ribonucleoside-diphosphate reductase alpha chain: nrdA; ribonucleoside-diphosphate reductase beta chain: nrdB.
(4) dGDP <=> dGTP. ATP + dGDP <=> ADP + dGTP (R01857, EC 2.7.4.6). Catalysed by nucleoside-diphosphate kinase: GNIT_1020.
(5) New starting compound: CDP <=> dCDP. dCDP + Thioredoxin disulfide + H2O <=> Thioredoxin + CDP (R02024, EC 1.17.4.1). Catalysed by ribonucleoside-diphosphate reductase alpha chain: nrdA; ribonucleoside-diphosphate reductase beta chain: nrdB.
(6) dCDP <=> dCTP. ATP + dCDP <=> ADP + dCTP (R02326, EC 2.7.4.6). Catalysed by nucleoside-diphosphate kinase: GNIT_1020.
(7) New starting compound: UDP <=> dUDP. dUDP + Thioredoxin disulfide + H2O <=> Thioredoxin + UDP (R02018, EC 1.17.4.1). Catalysed by ribonucleoside-diphosphate reductase alpha chain: nrdA; ribonucleoside-diphosphate reductase beta chain: nrdB.
(8) dUDP <=> dUTP. ATP + dUDP <=> ADP + dUTP (R02331, EC 2.7.4.6). Catalysed by nucleoside-diphosphate kinase: GNIT_1020.

Reaction sequence 17
(1) Oxaloacetate <=> Phosphoenolpyruvate. ATP + Oxaloacetate <=> ADP + Phosphoenolpyruvate + CO2 (R00341, EC 4.1.1.49). Catalysed by phosphoenolpyruvate carboxykinase (ATP): pckA (GNIT_3293).
(2) Phosphoenolpyruvate <=> 2-Phospho-D-glycerate. Reaction R00658 (GNIT_2511), as in step 9 of reaction sequence 10.
(3) 2-Phospho-D-glycerate <=> 3-Phospho-D-glycerate. Reaction R01518 (gpm), as in step 8 of reaction sequence 10.
(4) 3-Phospho-D-glycerate <=> 3-Phospho-D-glyceroyl phosphate. Reaction R01512 (GNIT_2728), as in step 7 of reaction sequence 10.
(5) 3-Phospho-D-glyceroyl phosphate <=> D-Glyceraldehyde 3-phosphate. Reaction R01061 (GNIT_2098, GNIT_2105), as in step 6 of reaction sequence 10.
(6) D-Glyceraldehyde 3-phosphate <=> Glycerone phosphate. Reaction R01015 (GNIT_2068), as in step 5 of reaction sequence 10.
(7) Glycerone phosphate + D-Glyceraldehyde 3-phosphate <=> D-Fructose 1,6-bisphosphate. Reaction R01068 (GNIT_2727), as in step 4 of reaction sequence 10.
(8) D-Fructose 1,6-bisphosphate <=> D-Fructose 6-phosphate. D-Fructose 1,6-bisphosphate + H2O <=> D-Fructose 6-phosphate + Orthophosphate (R00762, EC 3.1.3.11). Catalysed by fructose-1,6-bisphosphatase I: GNIT_0317.

Reaction sequence 18
(1) L-Glutamyl-tRNA(Glu) <=> (S)-4-Amino-5-oxopentanoate. Reaction R04109 (hemA), as in step 2 of reaction sequence 8.
(2) (S)-4-Amino-5-oxopentanoate <=> 5-Aminolevulinate. Reaction R02272 (GNIT_0437), as in step 3 of reaction sequence 8.
(3) 5-Aminolevulinate <=> Porphobilinogen. Reaction R00036 (hemB), as in step 4 of reaction sequence 8.
(4) Porphobilinogen <=> Hydroxymethylbilane. Reaction R00084 (hemC), as in step 5 of reaction sequence 8.
(5) Hydroxymethylbilane <=> Uroporphyrinogen III. Reaction R03165 (hemD), as in step 6 of reaction sequence 8.
(6) Uroporphyrinogen III <=> Precorrin 2. 2 S-Adenosyl-L-methionine + Uroporphyrinogen III <=> 2 S-Adenosyl-L-homocysteine + Precorrin 2 (R03194, EC 2.1.1.107). Catalysed by uroporphyrin-III C-methyltransferase / precorrin-2 dehydrogenase / sirohydrochlorin ferrochelatase: cysG (GNIT_2889); uroporphyrin-III C-methyltransferase: hemX (GNIT_0205).

This pathway is Metabolic pathways - Brumicola nitratireducens.
KEGG pathway gni01100
